iECB_1328 (pascalaldo/bigg_models_data): Methylglyoxal Metabolism
Organism: an organism or community that the file does not name
9 reactions and 8 genes.
The model file names no subsystems; reactions are grouped by the subsystem or pathway that their identifiers have in BiGG, VMH, KEGG or MetaCyc, so a group may be only a fragment of its pathway.

1. Aminoacetone:oxygen oxidoreductase(deaminating)(flavin-containing), EC 1.4.3.21, 1.4.3.4, 1.4.3.6
   Aminoacetone + H2O + O2 => Hydrogen peroxide + Methylglyoxal + Ammonium  (cytosol)

2. aldose reductase (methylglyoxal), EC 1.1.1, 1.1.1.-
   H+ + Methylglyoxal + NADPH => Acetol + NADP+  (cytosol)
   Genes: ECB_02885 or ECB_00200 or ECB_01750 or ECB_02876

3. glyoxalase III, EC 4.2.1.130
   H2O + Methylglyoxal => H+ + D-Lactate  (cytosol)

4. D-Lactaldehyde:NAD+ 1-oxidoreductase, EC 1.1.1.78, 1.1.1.79
   H+ + Methylglyoxal + NADH => D-Lactaldehyde + NAD+  (cytosol)
   Genes: ECB_03831

5. lacaldehyde reductase (R-propane-1,2-diol forming), EC 1.1.1.77
   H+ + D-Lactaldehyde + NADH <=> (R)-Propane-1,2-diol + NAD+  (cytosol)

6. L-Lactaldehyde:NADP+ 1-oxidoreductase, EC 1.1.1.283, 1.2.1.49
   H+ + Methylglyoxal + NADPH => L-Lactaldehyde + NADP+  (cytosol)

7. lactoylglutathione lyase, EC 4.4.1.5
   Reduced glutathione + Methylglyoxal => (R)-S-Lactoylglutathione  (cytosol)
   Genes: ECB_01621

8. hydroxyacylglutathione hydrolase, EC 3.1.2.6
   H2O + (R)-S-Lactoylglutathione => Reduced glutathione + H+ + D-Lactate  (cytosol)
   Genes: ECB_00205

9. methylglyoxal synthase, EC 4.2.3.3
   Dihydroxyacetone phosphate => Methylglyoxal + Phosphate  (cytosol)
   Genes: ECB_00967